1235800.0 (lanl/friendlyNets): Transport
Organism: Lachnospiraceae bacterium 10-1
114 reactions and 115 genes.
The model file names no subsystems; reactions are grouped by the subsystem or pathway that their identifiers have in BiGG, VMH, KEGG or MetaCyc, so a group may be only a fragment of its pathway.

- Galactose [extracellular space] + H2O [cytosol] + ATP [cytosol] => Galactose [cytosol] + ADP [cytosol] + Phosphate [cytosol] + H+ [cytosol]. D-galactose transport via ABC system, encoded by EOS74501.1 or EOS74500.1 or EOS74502.1.
- L-methionine R-oxide [extracellular space] + H2O [cytosol] + ATP [cytosol] => L-methionine R-oxide [cytosol] + ADP [cytosol] + Phosphate [cytosol] + H+ [cytosol]. L-methionine R-oxide transport via ABC system, encoded by EOS73861.1 and EOS77075.1.
- Pb [cytosol] + H2O [cytosol] + ATP [cytosol] => Pb [extracellular space] + ADP [cytosol] + Phosphate [cytosol] + H+ [cytosol]. Lead (Pb+2) ABC transporter, encoded by EOS77388.1 or EOS74844.1 or EOS76449.1 or EOS77814.1.
- Xylose [extracellular space] + H2O [cytosol] + ATP [cytosol] => Xylose [cytosol] + ADP [cytosol] + Phosphate [cytosol] + H+ [cytosol]. D-xylose transport via ABC system, encoded by EOS76005.1 or EOS78539.1 or EOS76006.1.
- H+ [extracellular space] + Xylose [extracellular space] <=> H+ [cytosol] + Xylose [cytosol]. D-xylose transport in via proton symport, encoded by EOS75589.1.
- L-alanylglycine [extracellular space] + H2O [cytosol] + ATP [cytosol] => L-alanylglycine [cytosol] + ADP [cytosol] + Phosphate [cytosol] + H+ [cytosol]. oligopeptide-transporting ATPase (EC 3.6.3.23, 3.A.1.5.-), encoded by EOS73363.1 or EOS73742.1.
- ala-L-Thr-L [extracellular space] + H2O [cytosol] + ATP [cytosol] => ala-L-Thr-L [cytosol] + ADP [cytosol] + Phosphate [cytosol] + H+ [cytosol]. Dipeptide transport via ABC system (ala-thr) (EC 3.A.1.5.-), encoded by EOS73363.1 or EOS73742.1.
- ala-L-glu-L [extracellular space] + H2O [cytosol] + ATP [cytosol] => ala-L-glu-L [cytosol] + ADP [cytosol] + Phosphate [cytosol] + H+ [cytosol]. Dipeptide transport via ABC system (ala-glu) (EC 3.A.1.5.-), encoded by EOS73363.1 or EOS73742.1.
- Salicin [extracellular space] + Phosphoenolpyruvate [cytosol] <=> Salicin-6P [cytosol] + Pyruvate [cytosol]. salicin transport via PEP:Pyr PTS, encoded by EOS77652.1.
- GLUM [extracellular space] + Phosphoenolpyruvate [cytosol] <=> D-Glucosamine phosphate [cytosol] + Pyruvate [cytosol]. D-glucosamine transport via PEP:Pyr PTS, encoded by EOS77652.1.
- D-Fructose [extracellular space] + Phosphoenolpyruvate [cytosol] <=> D-fructose-1-phosphate [cytosol] + Pyruvate [cytosol]. D-fructose transport via PEP:Pyr PTS, encoded by EOS77652.1 or EOS74492.1 or EOS74492.1 or EOS74492.1.
- D-Mannitol [extracellular space] + Phosphoenolpyruvate [cytosol] <=> D-mannitol-1-phosphate [cytosol] + Pyruvate [cytosol]. mannitol transport via PEP:Pyr PTS, encoded by EOS77652.1.
- Maltose [extracellular space] + Phosphoenolpyruvate [cytosol] <=> maltose-6-phosphate [cytosol] + Pyruvate [cytosol]. maltose transport via PEP:Pyr PTS, encoded by EOS77652.1.
- Sucrose [extracellular space] + Phosphoenolpyruvate [cytosol] <=> 6-Phosphosucrose [cytosol] + Pyruvate [cytosol]. sucrose transport via PEP:Pyr PTS, encoded by EOS77652.1 or EOS74497.1 or EOS74497.1 or EOS74497.1.
- Dulcose [extracellular space] + Phosphoenolpyruvate [cytosol] <=> Galactitol 1-phosphate [cytosol] + Pyruvate [cytosol]. Galactitol transport via PEP:Pyr PTS, encoded by EOS77652.1.
- N-Acetyl-D-glucosamine [extracellular space] + Phosphoenolpyruvate [cytosol] <=> Pyruvate [cytosol] + N-Acetyl-D-glucosamine 6-phosphate [cytosol]. N-Acetyl-D-glucosamine transport via PEP:Pyr PTS, encoded by EOS77652.1.
- Ursin [extracellular space] + Phosphoenolpyruvate [cytosol] <=> Arbutin-6P [cytosol] + Pyruvate [cytosol]. arbutin transport via PEP:Pyr PTS, encoded by EOS77652.1.
- Sorbitol [extracellular space] + Phosphoenolpyruvate [cytosol] <=> Sorbitol 6-phosphate [cytosol] + Pyruvate [cytosol]. D-sorbitol transport via PEP:Pyr PTS (periplasm), encoded by EOS77652.1.
- D-Mannose [extracellular space] + Phosphoenolpyruvate [cytosol] <=> D-mannose-6-phosphate [cytosol] + Pyruvate [cytosol]. D-mannose transport via PEP:Pyr PTS, encoded by EOS77652.1.
- D-Glucose [extracellular space] + Phosphoenolpyruvate [cytosol] <=> Pyruvate [cytosol] + D-glucose-6-phosphate [cytosol]. D-glucose transport via PEP:Pyr PTS, encoded by EOS75115.1 or EOS74491.1 or EOS73537.1 or EOS74437.1 or EOS77652.1.
- TRHL [extracellular space] + Phosphoenolpyruvate [cytosol] <=> Trehalose 6-phosphate [cytosol] + Pyruvate [cytosol]. trehalose transport via PEP:Pyr PTS, encoded by EOS77652.1.
- L-Proline [extracellular space] + Na+ [extracellular space] <=> L-Proline [cytosol] + Na+ [cytosol]. Na+/Proline-L symporter, encoded by EOS76790.1.
- Cd2+ [cytosol] + H2O [cytosol] + ATP [cytosol] => Cd2+ [extracellular space] + ADP [cytosol] + Phosphate [cytosol] + H+ [cytosol]. Cadmium-translocating P-type ATPase (EC 3.6.3.3, 3.6.3.46, 3.A.3.-.-), encoded by EOS77388.1 or EOS74844.1 or EOS76449.1 or EOS77814.1.
- Glycerol-3-phosphate [extracellular space] + H2O [cytosol] + ATP [cytosol] => ADP [cytosol] + Phosphate [cytosol] + H+ [cytosol] + Glycerol-3-phosphate [cytosol]. ATP phosphohydrolase (glycerol-3-phosphate-importing) (EC 3.6.3.20, 7.6.2.j), encoded by EOS74394.1 or EOS73509.1 or EOS73512.1.
- L-Leucine [extracellular space] + H2O [cytosol] + ATP [cytosol] => L-Leucine [cytosol] + ADP [cytosol] + Phosphate [cytosol] + H+ [cytosol]. nonpolar-amino-acid-transporting ATPase (EC 3.6.3.22), encoded by EOS78406.1 or EOS78407.1 or EOS78403.1 or EOS78405.1 or EOS78404.1.
- Cys-Gly [extracellular space] + H2O [cytosol] + ATP [cytosol] => Cys-Gly [cytosol] + ADP [cytosol] + Phosphate [cytosol] + H+ [cytosol]. oligopeptide-transporting ATPase (EC 3.6.3.23, 3.A.1.5.-), encoded by EOS77039.1 or EOS77040.1 or EOS73363.1 or EOS73742.1.
- NH3 [extracellular space] <=> NH3 [cytosol]. Ammonia transport via diffusion, encoded by EOS73528.1.
- Ni2+ [extracellular space] + H2O [cytosol] + ATP [cytosol] => Ni2+ [cytosol] + ADP [cytosol] + Phosphate [cytosol] + H+ [cytosol]. nickel transport via ABC system (EC 3.6.3.24, 7.2.2.i), encoded by EOS75524.1 or EOS74404.1.
- hexanesulfonate [extracellular space] + H2O [cytosol] + ATP [cytosol] => hexanesulfonate [cytosol] + ADP [cytosol] + Phosphate [cytosol] + H+ [cytosol]. hexanesulfonate transport via ABC system, encoded by EOS73604.1.
- H+ [extracellular space] + K+ [extracellular space] <=> K+ [cytosol] + H+ [cytosol]. potassium irreversible transport via proton symporter (EC 2.A.37.-.-), encoded by EOS76619.1 or EOS76618.1.
- Gly-Met [extracellular space] + H2O [cytosol] + ATP [cytosol] => Gly-Met [cytosol] + ADP [cytosol] + Phosphate [cytosol] + H+ [cytosol]. oligopeptide-transporting ATPase (EC 3.6.3.23, 3.A.1.5.-), encoded by EOS73363.1 or EOS73742.1.
- Phosphate [extracellular space] + H2O [cytosol] + ATP [cytosol] => ADP [cytosol] + 2 Phosphate [cytosol] + H+ [cytosol]. phosphate-transporting ATPase (EC 3.6.3.27, 3.A.1.7.-, 7.3.2.1), encoded by EOS72800.1 or EOS77661.1 or EOS73126.1 or EOS77045.1 or EOS75528.1 or EOS76134.1 or EOS72816.1 or EOS78157.1 or EOS72745.1 or EOS76534.1 or EOS76144.1 or EOS72799.1 or EOS72798.1 or EOS72797.1.
- L-Methionine [extracellular space] + H2O [cytosol] + ATP [cytosol] => L-Methionine [cytosol] + ADP [cytosol] + Phosphate [cytosol] + H+ [cytosol]. nonpolar-amino-acid-transporting ATPase (EC 3.6.3.22), encoded by EOS73860.1 or (EOS73861.1 and EOS77075.1).
- ala-L-asp-L [extracellular space] + H2O [cytosol] + ATP [cytosol] => ala-L-asp-L [cytosol] + ADP [cytosol] + Phosphate [cytosol] + H+ [cytosol]. oligopeptide-transporting ATPase (EC 3.6.3.23, 3.A.1.5.-), encoded by EOS73363.1 or EOS73742.1.
- Melibiose [extracellular space] + H+ [extracellular space] <=> Melibiose [cytosol] + H+ [cytosol]. melibiose transport in via symport, encoded by EOS73609.1.
- ethanesulfonate [extracellular space] + H2O [cytosol] + ATP [cytosol] => ethanesulfonate [cytosol] + ADP [cytosol] + Phosphate [cytosol] + H+ [cytosol]. ethanesulfonate transport via ABC system, encoded by EOS73604.1.
- Taurine [extracellular space] + H2O [cytosol] + ATP [cytosol] => Taurine [cytosol] + ADP [cytosol] + Phosphate [cytosol] + H+ [cytosol]. ATP phosphohydrolase (taurine-importing) (EC 3.6.3.36, 3.A.1.17.-), encoded by EOS73604.1.
- Gly-Phe [extracellular space] + H2O [cytosol] + ATP [cytosol] => ADP [cytosol] + Phosphate [cytosol] + H+ [cytosol] + Gly-Phe [cytosol]. Gly-Phe ABC transporters (EC 3.A.1.5.-), encoded by EOS73363.1 or EOS73742.1.
- Spermidine [extracellular space] + H2O [cytosol] + ATP [cytosol] => Spermidine [cytosol] + ADP [cytosol] + Phosphate [cytosol] + H+ [cytosol]. spermidine transport via ABC system (EC 3.6.3.31), encoded by EOS78502.1 or EOS74509.1 or EOS78500.1 or EOS74507.1 or EOS78503.1 or EOS78501.1.
- D-Methionine [extracellular space] + H2O [cytosol] + ATP [cytosol] => D-Methionine [cytosol] + ADP [cytosol] + Phosphate [cytosol] + H+ [cytosol]. D-methionine transport via ABC system (EC 7.4.2.j), encoded by EOS73861.1 and EOS77075.1.
- L-Alanine [extracellular space] + H+ [extracellular space] <=> L-Alanine [cytosol] + H+ [cytosol]. L-alanine transport in via proton symport, encoded by EOS72622.1.
- L-Alanine [extracellular space] + Na+ [extracellular space] <=> L-Alanine [cytosol] + Na+ [cytosol]. Alanine-Sodium symporter, encoded by EOS72622.1.
- Gly-Cys [extracellular space] + H2O [cytosol] + ATP [cytosol] => ADP [cytosol] + Phosphate [cytosol] + H+ [cytosol] + Gly-Cys [cytosol]. Gly-Cys ABC transporters (EC 3.A.1.5.-), encoded by EOS73363.1 or EOS73742.1 or EOS74406.1 or EOS75993.1 or EOS76009.1 or EOS77038.1 or EOS77037.1 or EOS75992.1 or EOS74405.1.
- Putrescine [extracellular space] + H2O [cytosol] + ATP [cytosol] => ADP [cytosol] + Phosphate [cytosol] + H+ [cytosol] + Putrescine [cytosol]. putrescine transport via ABC system (EC 3.6.3.31), encoded by EOS78502.1 or EOS74509.1 or EOS78500.1 or EOS74507.1 or EOS78503.1 or EOS78501.1.
- Gly-Gln [extracellular space] + H2O [cytosol] + ATP [cytosol] => ADP [cytosol] + Phosphate [cytosol] + H+ [cytosol] + Gly-Gln [cytosol]. oligopeptide-transporting ATPase (EC 3.6.3.23, 3.A.1.5.-), encoded by EOS73363.1 or EOS73742.1.
- Riboflavin [extracellular space] + H+ [extracellular space] <=> H+ [cytosol] + Riboflavin [cytosol]. riboflavin transport in via proton symport, encoded by EOS78106.1 or EOS76575.1 or EOS76418.1.
- L-Arabinose [extracellular space] + H2O [cytosol] + ATP [cytosol] => L-Arabinose [cytosol] + ADP [cytosol] + Phosphate [cytosol] + H+ [cytosol]. L-arabinose transport via ABC system, encoded by EOS73329.1.
- Amylotriose [extracellular space] + H2O [cytosol] + ATP [cytosol] => Amylotriose [cytosol] + ADP [cytosol] + Phosphate [cytosol] + H+ [cytosol]. ATP phosphohydrolase (disaccharide-importing) (EC 3.6.3.18), encoded by EOS76432.1 or EOS76359.1.
- D-Alanine [extracellular space] + H+ [extracellular space] <=> H+ [cytosol] + D-Alanine [cytosol]. D-alanine transport via proton symport (EC 2.A.3.1.-), encoded by EOS72622.1.
- Fe2+ [cytosol] <=> Fe2+ [extracellular space]. iron (II) transport via diffusion (extracellular to periplasm), encoded by EOS77817.1 or EOS75010.1.
- Thyminose [extracellular space] + H2O [cytosol] + ATP [cytosol] => Thyminose [cytosol] + ADP [cytosol] + Phosphate [cytosol] + H+ [cytosol]. monosaccharide-transporting ATPase (EC 3.6.3.17), encoded by EOS76865.1 or EOS73757.1.
- H2O [cytosol] + ATP [cytosol] + Maltose [extracellular space] => ADP [cytosol] + Phosphate [cytosol] + H+ [cytosol] + Maltose [cytosol]. Maltose-ABC transport (EC 3.6.3.18, 3.6.3.19, 3.A.1.1.-), encoded by EOS76432.1 or EOS76359.1 or EOS78241.1 or EOS76473.1 or EOS77005.1 or EOS78243.1 or EOS76475.1 or EOS78242.1 or EOS73329.1 or EOS76984.1 or EOS76374.1 or EOS74393.1 or EOS76501.1 or EOS77541.1 or EOS76527.1 or EOS74343.1 or EOS73851.1 or EOS77061.1 or EOS75493.1 or EOS76500.1 or EOS75492.1 or EOS73737.1 or EOS74344.1 or EOS72612.1 or EOS77531.1 or EOS76983.1 or EOS77540.1 or EOS73510.1 or EOS74375.1 or EOS74391.1 or EOS76526.1.
- Isethionate [extracellular space] + H2O [cytosol] + ATP [cytosol] => Isethionate [cytosol] + ADP [cytosol] + Phosphate [cytosol] + H+ [cytosol]. Isethionate transport via ABC system, encoded by EOS73604.1.
- butanesulfonate [extracellular space] + H2O [cytosol] + ATP [cytosol] => butanesulfonate [cytosol] + ADP [cytosol] + Phosphate [cytosol] + H+ [cytosol]. butanesulfonate transport via ABC system, encoded by EOS73604.1.
- BET [extracellular space] + H2O [cytosol] + ATP [cytosol] => BET [cytosol] + ADP [cytosol] + Phosphate [cytosol] + H+ [cytosol]. Glycine betaine transport via ABC system (EC 3.A.1.12.-), encoded by EOS74504.1.
- Gly-Tyr [extracellular space] + H2O [cytosol] + ATP [cytosol] => ADP [cytosol] + Phosphate [cytosol] + H+ [cytosol] + Gly-Tyr [cytosol]. Gly-Try ABC transporters (EC 3.A.1.5.-), encoded by EOS73363.1 or EOS73742.1.
- H+ [cytosol] + Na+ [extracellular space] <=> H+ [extracellular space] + Na+ [cytosol]. Proton sodium antiport, encoded by EOS75452.1 or EOS72565.1 or EOS75452.1 or EOS72565.1.
- H2O [cytosol] + ATP [cytosol] + L-Proline [extracellular space] => ADP [cytosol] + Phosphate [cytosol] + H+ [cytosol] + L-Proline [cytosol]. nonpolar-amino-acid-transporting ATPase (EC 3.6.3.22), encoded by EOS74504.1.
- L-Methionine S-oxide [extracellular space] + H2O [cytosol] + ATP [cytosol] => L-Methionine S-oxide [cytosol] + ADP [cytosol] + Phosphate [cytosol] + H+ [cytosol]. L-methionine S-oxide transport via ABC system, encoded by EOS73861.1 and EOS77075.1.
- Hg2+ [cytosol] + H2O [cytosol] + ATP [cytosol] => Hg2+ [extracellular space] + ADP [cytosol] + Phosphate [cytosol] + H+ [cytosol]. Mercury (Hg+2) ABC transporter (periplasm), encoded by EOS77388.1 or EOS74844.1 or EOS76449.1 or EOS77814.1.
- Ala-Leu [extracellular space] + H2O [cytosol] + ATP [cytosol] => ADP [cytosol] + Phosphate [cytosol] + H+ [cytosol] + Ala-Leu [cytosol]. oligopeptide-transporting ATPase (EC 3.6.3.23, 3.A.1.5.-), encoded by EOS73363.1 or EOS73742.1.
- L-Cysteate [extracellular space] + H2O [cytosol] + ATP [cytosol] => L-Cysteate [cytosol] + ADP [cytosol] + Phosphate [cytosol] + H+ [cytosol]. cysteate transport via ABC system, encoded by EOS73604.1.
- gly-asp-L [extracellular space] + H2O [cytosol] + ATP [cytosol] => ADP [cytosol] + Phosphate [cytosol] + H+ [cytosol] + gly-asp-L [cytosol]. oligopeptide-transporting ATPase (EC 3.6.3.23), encoded by EOS73363.1 or EOS73742.1.
- Phosphate [extracellular space] + 3 Na+ [extracellular space] <=> Phosphate [cytosol] + 3 Na+ [cytosol]. phosphate transport in/out via three Na+ symporter (EC 2.A.58.-.-), encoded by EOS74340.1 or EOS76539.1.
- MOPS [extracellular space] + H2O [cytosol] + ATP [cytosol] => MOPS [cytosol] + ADP [cytosol] + Phosphate [cytosol] + H+ [cytosol]. MOPS transport via ABC system, encoded by EOS73604.1.
- Sulfoacetate [extracellular space] + H2O [cytosol] + ATP [cytosol] => Sulfoacetate [cytosol] + ADP [cytosol] + Phosphate [cytosol] + H+ [cytosol]. sulfoacetate transport via ABC system, encoded by EOS73604.1.
- gly-pro-L [extracellular space] + H2O [cytosol] + ATP [cytosol] => ADP [cytosol] + Phosphate [cytosol] + H+ [cytosol] + gly-pro-L [cytosol]. Dipeptide transport via ABC system (gly-pro-L) (EC 3.A.1.5.-), encoded by EOS73363.1 or EOS73742.1.
- Maltohexaose [extracellular space] + H2O [cytosol] + ATP [cytosol] => ADP [cytosol] + Phosphate [cytosol] + H+ [cytosol] + Maltohexaose [cytosol]. maltohexaose transport via ABC system (periplasm), encoded by EOS76432.1 or EOS76359.1.
- Gly-Leu [extracellular space] + H2O [cytosol] + ATP [cytosol] => ADP [cytosol] + Phosphate [cytosol] + H+ [cytosol] + Gly-Leu [cytosol]. Gly-Leu ABC transporters (EC 3.A.1.5.-), encoded by EOS73363.1 or EOS73742.1.
- L-Isoleucine [extracellular space] + H2O [cytosol] + ATP [cytosol] => ADP [cytosol] + Phosphate [cytosol] + H+ [cytosol] + L-Isoleucine [cytosol]. nonpolar-amino-acid-transporting ATPase (EC 3.6.3.22), encoded by EOS78407.1 or EOS78403.1 or EOS78405.1 or EOS78404.1 or EOS78406.1.
- BIOT [extracellular space] + H2O [cytosol] + ATP [cytosol] => ADP [cytosol] + Phosphate [cytosol] + H+ [cytosol] + BIOT [cytosol]. Biotin ABC transporter, encoded by EOS75861.1.
- gly-glu-L [extracellular space] + H2O [cytosol] + ATP [cytosol] => ADP [cytosol] + Phosphate [cytosol] + H+ [cytosol] + gly-glu-L [cytosol]. Dipeptide transport via ABC system (gly-glu), encoded by EOS73363.1 or EOS73742.1.
- methanesulfonate [extracellular space] + H2O [cytosol] + ATP [cytosol] => methanesulfonate [cytosol] + ADP [cytosol] + Phosphate [cytosol] + H+ [cytosol]. methanesulfonate transport via ABC system, encoded by EOS73604.1.
- Ala-Gln [extracellular space] + H2O [cytosol] + ATP [cytosol] => ADP [cytosol] + Phosphate [cytosol] + H+ [cytosol] + Ala-Gln [cytosol]. oligopeptide-transporting ATPase (EC 3.6.3.23, 3.A.1.5.-), encoded by EOS73363.1 or EOS73742.1.
- met-L-ala-L [extracellular space] + H2O [cytosol] + ATP [cytosol] => ADP [cytosol] + Phosphate [cytosol] + H+ [cytosol] + met-L-ala-L [cytosol]. Dipeptide transport via ABC system (met-ala) (EC 3.A.1.5.-), encoded by EOS73363.1 or EOS73742.1.
- L-Valine [extracellular space] + H2O [cytosol] + ATP [cytosol] => ADP [cytosol] + Phosphate [cytosol] + H+ [cytosol] + L-Valine [cytosol]. nonpolar-amino-acid-transporting ATPase (EC 3.6.3.22), encoded by EOS78407.1 or EOS78403.1 or EOS78405.1 or EOS78404.1 or EOS78406.1.
- gly-asn-L [extracellular space] + H2O [cytosol] + ATP [cytosol] => gly-asn-L [cytosol] + ADP [cytosol] + Phosphate [cytosol] + H+ [cytosol]. Dipeptide transport via ABC system (gly-asn) (EC 3.A.1.5.-), encoded by EOS73363.1 or EOS73742.1.
- K+ [extracellular space] <=> K+ [cytosol]. Potassium uptake (EC 1.A.1.-.-), encoded by EOS78484.1.
- Ala-His [extracellular space] + H2O [cytosol] + ATP [cytosol] => ADP [cytosol] + Phosphate [cytosol] + H+ [cytosol] + Ala-His [cytosol]. oligopeptide-transporting ATPase (EC 3.6.3.23, 3.A.1.5.-), encoded by EOS73363.1 or EOS73742.1.
- H2O [cytosol] + ATP [cytosol] + D-Glucose [extracellular space] => ADP [cytosol] + Phosphate [cytosol] + D-Glucose [cytosol] + H+ [cytosol]. D-Glucose-ABC transport (EC 7.5.2.-), encoded by EOS73329.1.
- Ala-Ala [extracellular space] + H2O [cytosol] + ATP [cytosol] => ADP [cytosol] + Phosphate [cytosol] + H+ [cytosol] + Ala-Ala [cytosol]. D-alanyl-D-alanine (DalaDala) transport via ABC system (periplasm) (EC 3.6.3.23), encoded by EOS77039.1 or EOS77040.1.
- H2O [cytosol] => H2O [extracellular space]. H2Ot5, no gene assigned.
- Mg [extracellular space] + H2O [cytosol] + ATP [cytosol] => Mg [cytosol] + ADP [cytosol] + Phosphate [cytosol] + H+ [cytosol]. Mg2+-importing ATPase (EC 3.6.3.2, 7.2.2.m), no gene assigned.
- fe3 [extracellular space] + H2O [cytosol] + ATP [cytosol] => fe3 [cytosol] + ADP [cytosol] + Phosphate [cytosol] + H+ [cytosol]. ATP phosphohydrolase (ferric-ion-transporting) (EC 3.6.3.30, 7.2.2.e), no gene assigned.
- O2 [extracellular space] <=> O2 [cytosol]. O2 transport via diffusion, no gene assigned.
- CO2 [extracellular space] <=> CO2 [cytosol]. CO2 transporter via diffusion, no gene assigned.
- AMP [extracellular space] + H+ [extracellular space] => AMP [cytosol] + H+ [cytosol]. AMP transport in/out via proton symport, no gene assigned.
- Ca2+ [extracellular space] + H+ [cytosol] => Ca2+ [cytosol] + H+ [extracellular space]. calcium transport in/out via proton antiporter (EC 2.A.19.-.-), no gene assigned.
- Nicotinamide ribonucleotide [extracellular space] => Nicotinamide ribonucleotide [cytosol]. NMN permease (periplasm), no gene assigned.
- 7-8-Diaminononanoate [cytosol] + H+ [cytosol] => H+ [extracellular space] + 7-8-Diaminononanoate [extracellular space]. Transport of 7,8-diaminononanoate, extracellular, no gene assigned.
- S-Adenosyl-L-methionine [extracellular space] + H+ [extracellular space] => S-Adenosyl-L-methionine [cytosol] + H+ [cytosol]. S-adenosylmethionine permease SAM3, no gene assigned.
- H+ [extracellular space] + Deoxyadenosine [extracellular space] => H+ [cytosol] + Deoxyadenosine [cytosol]. Transport of deoxyadenosine, extracellular, no gene assigned.
- 2 H+ [extracellular space] + Dephospho-CoA [extracellular space] => 2 H+ [cytosol] + Dephospho-CoA [cytosol]. Dephospho-CoA transporter, no gene assigned.
- NAD [cytosol] + 2.8 H+ [extracellular space] + 2-Demethylmenaquinol 8 [cytosol] => NADH [cytosol] + 3.8 H+ [cytosol] + 2-Demethylmenaquinone 8 [cytosol]. NADH dehydrogenase (demethylmenaquinone-8 & 2.8 protons) (EC 1.6.5.3), no gene assigned.
- H+ [extracellular space] + Deoxyguanosine [extracellular space] => H+ [cytosol] + Deoxyguanosine [cytosol]. deoxyguanosine transport in via proton symport (periplasm), no gene assigned.
- H2O [cytosol] + ATP [cytosol] + Heme [extracellular space] => ADP [cytosol] + Phosphate [cytosol] + Heme [cytosol] + H+ [cytosol]. Heme transport via ABC system, no gene assigned.
- H+ [extracellular space] + Thiamin [extracellular space] => Thiamin [cytosol] + H+ [cytosol]. Thiamine transporter, no gene assigned.
- L-Lysine [extracellular space] + H+ [extracellular space] => L-Lysine [cytosol] + H+ [cytosol]. L-lysine transport in via proton symport (periplasm), no gene assigned.
- Zn2+ [extracellular space] + H+ [cytosol] + K+ [cytosol] => Zn2+ [cytosol] + H+ [extracellular space] + K+ [extracellular space]. ZN2t4, no gene assigned.
- NADP [extracellular space] => NADP [cytosol]. NADP transporter, no gene assigned.
- Mn2+ [extracellular space] + H+ [extracellular space] => Mn2+ [cytosol] + H+ [cytosol]. manganese transport in via proton symport (EC 2.A.55.-.-), no gene assigned.
- Co2+ [extracellular space] => Co2+ [cytosol]. cobalt (Co+2) transport via diffusion (extracellular to periplasm), no gene assigned.
- H+ [extracellular space] + 8-Amino-7-oxononanoate [extracellular space] => H+ [cytosol] + 8-Amino-7-oxononanoate [cytosol]. Transport of 8-amino-7-oxononanoate, extracellular, no gene assigned.
- H+ [extracellular space] + Folate [extracellular space] => H+ [cytosol] + Folate [cytosol]. folate transport via proton simport, no gene assigned.
- 1,2-Diacyl-sn-glycerol dioctadecanoyl [extracellular space] => 1,2-Diacyl-sn-glycerol dioctadecanoyl [cytosol]. 1,2 diacylglycerol transport via flipping (periplasm to cytoplasm, n-C18:0), no gene assigned.
- H+ [cytosol] + 2 Cl- [extracellular space] => H+ [extracellular space] + 2 Cl- [cytosol]. Chloride/proton antiport, no gene assigned.
- 2 H+ [cytosol] + Mg [extracellular space] => 2 H+ [extracellular space] + Mg [cytosol]. magnesium (Mg+2) transport in/out via proton antiport (periplasm), no gene assigned.
- H+ [cytosol] + fe3 [extracellular space] => H+ [extracellular space] + fe3 [cytosol]. TRANS-RXNBWI-115525, no gene assigned.
- Cu2+ [extracellular space] + H2O [cytosol] + ATP [cytosol] => Cu2+ [cytosol] + ADP [cytosol] + Phosphate [cytosol] + H+ [cytosol]. Copper transport via ABC system, encoded by EOS77388.1 or EOS74844.1 or EOS76449.1 or EOS77814.1.
- H2O [cytosol] + ATP [cytosol] + Cu2+ [cytosol] => ADP [cytosol] + Phosphate [cytosol] + Cu2+ [extracellular space] + H+ [cytosol]. Copper-transporting ATPase (EC 3.6.3.-, 3.6.3.4, 3.A.3.-.-), encoded by EOS77388.1 or EOS74844.1 or EOS76449.1 or EOS77814.1.
- D-Ribose [extracellular space] + H2O [cytosol] + ATP [cytosol] => ADP [cytosol] + Phosphate [cytosol] + H+ [cytosol] + D-Ribose [cytosol]. monosaccharide-transporting ATPase (EC 3.6.3.17), encoded by EOS76865.1 or EOS73757.1 or EOS76992.1.
- H2O [cytosol] + ATP [cytosol] + D-Ribose [cytosol] => ADP [cytosol] + Phosphate [cytosol] + H+ [cytosol] + D-Ribose [extracellular space]. D-ribose transport out via ABC system (EC 3.A.1.2.-), encoded by EOS76865.1 or EOS73757.1.
- cytochrome-aa-red [cytosol] + 0.5 O2 [cytosol] + 4 H+ [cytosol] => cytochrome-aa-ox [cytosol] + H2O [cytosol] + 2 H+ [extracellular space]. cytochrome-aa oxidase (2 protons translocated), no gene assigned.
- Menaquinol 8 [cytosol] + cytochrome-aa-ox [cytosol] => 2 H+ [extracellular space] + Menaquinone 8 [cytosol] + cytochrome-aa-red [cytosol]. cytochrome-aa reductase (menaquinol: 2 protons), no gene assigned.

Genes: EOS74501.1, EOS74500.1, EOS74502.1, EOS73861.1, EOS77075.1, EOS77388.1, EOS74844.1, EOS76449.1, EOS77814.1, EOS76005.1, EOS78539.1, EOS76006.1, EOS73363.1, EOS73742.1, EOS77652.1, EOS76790.1, EOS74492.1, EOS74394.1, EOS73509.1, EOS73512.1, EOS78406.1, EOS78407.1, EOS78403.1, EOS78405.1, EOS78404.1, EOS77039.1, EOS77040.1, EOS73528.1, EOS75524.1, EOS74404.1, EOS73604.1, EOS76619.1, EOS76618.1, EOS72800.1, EOS77661.1, EOS73126.1, EOS77045.1, EOS75528.1, EOS76134.1, EOS72816.1, EOS78157.1, EOS72745.1, EOS76534.1, EOS76144.1, EOS72799.1, EOS72798.1, EOS72797.1, EOS73860.1, EOS74497.1, EOS73609.1, EOS78502.1, EOS74509.1, EOS78500.1, EOS74507.1, EOS78503.1, EOS78501.1, EOS75589.1, EOS72622.1, EOS74406.1, EOS75993.1, EOS76009.1, EOS77038.1, EOS77037.1, EOS75992.1, EOS74405.1, EOS78106.1, EOS76575.1, EOS76418.1, EOS73329.1, EOS76432.1, EOS76359.1, EOS77817.1, EOS75010.1, EOS76865.1, EOS73757.1, EOS78241.1, EOS76473.1, EOS77005.1, EOS78243.1, EOS76475.1, EOS78242.1, EOS76984.1, EOS76374.1, EOS74393.1, EOS76501.1, EOS77541.1, EOS76527.1, EOS74343.1, EOS73851.1, EOS77061.1, EOS75493.1, EOS76500.1, EOS75492.1, EOS73737.1, EOS74344.1, EOS72612.1, EOS77531.1, EOS76983.1, EOS77540.1, EOS73510.1, EOS74375.1, EOS74391.1, EOS76526.1, EOS74504.1, EOS75452.1, EOS72565.1, EOS75115.1, EOS74491.1, EOS73537.1, EOS74437.1, EOS74340.1, EOS76539.1, EOS76992.1, EOS75861.1, EOS78484.1